Cofactor and Prosthetic Group Biosynthesis in an organism or community that the file does not name
Subsystem of draft (petemeng/metagenomics-best-practices), a genome-scale metabolic model of an organism or community that the file does not name. It holds 16 reactions and 1 gene.
The model file names no subsystems; reactions are grouped by the subsystem or pathway that their identifiers have in BiGG, VMH, KEGG or MetaCyc, so a group may be only a fragment of its pathway.

1. FMN adenylyltransferase (FMNAT), EC 2.7.7.2
   ATP + FMN C17H19N4O9P + 2 H+ => FAD + Diphosphate  (cytosol)

2. FMN reductase (FMNRx2), EC 1.5.1.-, 1.5.1.38, 1.5.1.39
   FMN C17H19N4O9P + H+ + NADPH => Reduced FMN + NADP+  (cytosol)

3. Isopentenyl-diphosphate D-isomerase (IPDDI), EC 5.3.3.2
   Isopentenyl diphosphate <=> Dimethylallyl diphosphate  (cytosol)

4. Dimethylallyltranstransferase (DMATT), EC 2.5.1.1
   Dimethylallyl diphosphate + Isopentenyl diphosphate => Geranyl diphosphate + Diphosphate  (cytosol)

5. Geranyltranstransferase (GRTT), EC 2.5.1.10
   Geranyl diphosphate + Isopentenyl diphosphate => Farnesyl diphosphate + Diphosphate  (cytosol)

6. Octaprenyl pyrophosphate synthase (OCTDPS), EC 2.5.1.90
   Farnesyl diphosphate + 5 Isopentenyl diphosphate => All-trans-Octaprenyl diphosphate + 5 Diphosphate  (cytosol)

7. 1,4-dihydroxy-2-naphthoate octaprenyltransferase (DHNAOT)
   1,4-Dihydroxy-2-naphthoate + All-trans-Octaprenyl diphosphate => 2-Demethylmenaquinone 8 + CO2 + H+ + Diphosphate  (cytosol)

8. S-adenosylmethione:2-demethylmenaquinone methyltransferase (AMMQT8_2)
   2-Demethylmenaquinone 8 + S-Adenosyl-L-methionine => S-Adenosyl-L-homocysteine + H+ + Menaquinone 8  (cytosol)

9. Naphthoate synthase (NPHS), EC 4.1.3.36
   O-Succinylbenzoyl-CoA => CoA + 1,4-Dihydroxy-2-naphthoate  (cytosol)

10. Pyridoxal 5-phosphate synthase (PYDXS), EC 4.3.3.6
   Glyceraldehyde 3-phosphate + L-Glutamine + D-Ribulose 5-phosphate <=> L-Glutamate + 3 H2O + H+ + Phosphate + Pyridoxal 5'-phosphate  (cytosol)

11. Glutamyl-tRNA synthetase (GLUTRS), EC 6.1.1.17, 6.1.1.24
   ATP + L-Glutamate + TRNA (Glu) => AMP + L-Glutamyl-tRNA(Glu) + Diphosphate  (cytosol)
   Genes: SGB_018__k141_55862_9

12. Glutamyl-tRNA reductase (GLUTRR), EC 1.2.1.70
   L-Glutamyl-tRNA(Glu) + H+ + NADPH => L-Glutamate 1-semialdehyde + NADP+ + TRNA (Glu)  (cytosol)

13. Glutamate-1-semialdehyde aminotransferase (G1SAT), EC 5.4.3.8
   L-Glutamate 1-semialdehyde <=> 5-Amino-4-oxopentanoate  (cytosol)

14. GSEALD
   L-Glutamate 1-semialdehyde + H2O + NADP+ => L-Glutamate + 2 H+ + NADPH  (cytosol)

15. Alanine transaminase (ALATA_L2)
   L-Alanine + Pyridoxal 5'-phosphate => Pyridoxamine 5'-phosphate + Pyruvate  (cytosol)

16. Thiamin pyrophosphatase (TDP), EC 3.6.1.-, 3.6.1.15
   H2O + Thiamine diphosphate => H+ + Phosphate + Thiamin monophosphate  (cytosol)